Purine metabolism in Lactiplantibacillus plantarum
Subsystem of Lactobacillus plantarum strain FlyG10.1.5 (Tjmoutinho/Lactobacillus), a genome-scale metabolic model of Lactiplantibacillus plantarum. It holds 46 reactions and 41 genes.
The model file names no subsystems; reactions are grouped by the subsystem or pathway that their identifiers have in BiGG, VMH, KEGG or MetaCyc, so a group may be only a fragment of its pathway.

reaction | equation | compartment | EC | gene rule | PMID
ATP phosphohydrolase (protein-secreting) | H2O + ATP -> ADP + Phosphate + H+ | cytosol | 3.6.1.15, 3.6.1.3, 3.6.1.5 | 1590_._607_._peg_._1260 or 1590_._607_._peg_._2999 | -
ATP:adenylylsulfate 3'-phosphotransferase | ATP + APS <-> ADP + 3-phosphoadenylylsulfate + H+ | cytosol | 2.7.1.25 | 1590_._607_._peg_._448 | -
guanosine-3',5'-bis(diphosphate) 3'-diphosphohydrolase | H2O + Guanosine 3',5'-bis(diphosphate) -> PPi + GDP | cytosol | 3.1.7.2 | 1590_._607_._peg_._2701 | -
ATP:AMP phosphotransferase | ATP + AMP + H+ <-> 2 ADP | cytosol | 2.7.4.3 | 1590_._607_._peg_._1177 | -
2'-Deoxyguanosine 5'-triphosphate:oxydized-thioredoxin 2'-oxidoreductase | GTP + trdrd -> H2O + dGTP + trdox | cytosol | 1.17.4.2 | 1590_._607_._peg_._3140 | -
ATP:dGDP phosphotransferase | ATP + dGDP <-> ADP + dGTP | cytosol | 2.7.4.6 | 1590_._607_._peg_._117 | -
ATP:deoxyguanosine 5'-phosphotransferase | ATP + Deoxyguanosine <-> ADP + H+ + dGMP | cytosol | 2.7.1.113 | ((1590_._607_._peg_._1977 or 1590_._607_._peg_._483) and (1590_._607_._peg_._1977 or 1590_._607_._peg_._483)) or (1590_._607_._peg_._1977 or 1590_._607_._peg_._483) | -
ATP:(d)GMP phosphotransferase | ATP + H+ + dGMP <-> ADP + dGDP | cytosol | 2.7.4.12, 2.7.4.8 | 1590_._607_._peg_._1628 or 1590_._607_._peg_._1628 | -
Adenosine ribohydrolase | H2O + Adenosine <-> D-Ribose + Adenine | cytosol | 3.2.2.1, 3.2.2.7, 3.2.2.8 | 1590_._607_._peg_._2003 | -
Xanthosine ribohydrolase | H2O + Xanthosine <-> D-Ribose + XAN | cytosol | 3.2.2.1, 3.2.2.8 | 1590_._607_._peg_._2003 | -
Inosine ribohydrolase | H2O + Inosine <-> D-Ribose + HYXN | cytosol | 3.2.2.1, 3.2.2.2, 3.2.2.8 | 1590_._607_._peg_._2003 | -
Guanosine ribohydrolase | H2O + Guanosine <-> D-Ribose + Guanine | cytosol | 3.2.2.1, 3.2.2.8 | 1590_._607_._peg_._2003 | -
GMP:diphosphate 5-phospho-alpha-D-ribosyltransferase | PRPP + Guanine -> PPi + H+ + GMP | cytosol | 2.4.2.22, 2.4.2.7, 2.4.2.8 | 1590_._607_._peg_._1871 | -
inosine-5'-phosphate:NADP+ oxidoreductase (aminating) | NADPH + 2 H+ + GMP -> NADP + NH3 + IMP | cytosol | 1.6.6.8, 1.7.1.7 | 1590_._607_._peg_._726 | -
IMP:L-aspartate ligase (GDP-forming) | GTP + L-Aspartate + IMP -> Phosphate + GDP + 2 H+ + Adenylosuccinate | cytosol | 6.3.4.4 | 1590_._607_._peg_._725 | -
N6-(1,2-dicarboxyethyl)AMP AMP-lyase (fumarate-forming) | Adenylosuccinate <-> AMP + Fumarate | cytosol | 4.3.2.2 | 1590_._607_._peg_._724 or 1590_._607_._peg_._724 | -
1-(5'-Phosphoribosyl)-5-amino-4-(N-succinocarboxamide)-imidazole AMP-lyase | SAICAR <-> H+ + Fumarate + AICAR | cytosol | 4.3.2.2 | 1590_._607_._peg_._724 or 1590_._607_._peg_._724 | -
10-Formyltetrahydrofolate:5'-phosphoribosyl-5-amino-4-imidazolecarboxamide formyltransferase | 10-Formyltetrahydrofolate + AICAR <-> Tetrahydrofolate + FAICAR | cytosol | 2.1.2.3 | 1590_._607_._peg_._2843 and 1590_._607_._peg_._2843 | -
10-Formyltetrahydrofolate:5'-phosphoribosylglycinamide formyltransferase | 10-Formyltetrahydrofolate + GAR <-> H+ + Tetrahydrofolate + N-Formyl-GAR | cytosol | 2.1.2.2 | 1590_._607_._peg_._2844 or 1590_._607_._peg_._2844 | -
5'-Phosphoribosylformylglycinamide:L-glutamine amido-ligase (ADP-forming) | H2O + ATP + L-Glutamine + N-Formyl-GAR -> ADP + Phosphate + L-Glutamate + H+ + 5'-Phosphoribosylformylglycinamidine | cytosol | 6.3.5.3 | 1590_._607_._peg_._2848 and 1590_._607_._peg_._2849 and 1590_._607_._peg_._2850 | -
2-(Formamido)-N1-(5-phosphoribosyl)acetamidine cyclo-ligase (ADP-forming) | ATP + 5'-Phosphoribosylformylglycinamidine <-> ADP + Phosphate + H+ + AIR | cytosol | 6.3.3.1 | 1590_._607_._peg_._2845 or 1590_._607_._peg_._2845 | -
IMP 1,2-hydrolase (decyclizing) | H2O + IMP <-> FAICAR | cytosol | 2.1.2.3, 3.5.4.10 | 1590_._607_._peg_._2843 and 1590_._607_._peg_._2843 | -
IMP:NAD+ oxidoreductase | H2O + NAD + IMP <-> NADH + H+ + XMP | cytosol | 1.1.1.205 | 1590_._607_._peg_._661 | -
ATP:GMP phosphotransferase | ATP + H+ + GMP <-> ADP + GDP | cytosol | 2.7.4.8 | 1590_._607_._peg_._1628 or 1590_._607_._peg_._1628 | -
IMP:diphosphate phospho-D-ribosyltransferase | PRPP + HYXN -> PPi + H+ + IMP | cytosol | 2.4.2.8 | 1590_._607_._peg_._1871 | -
XMP:pyrophosphate phosphoribosyltransferase | PRPP + XAN -> PPi + H+ + XMP | cytosol | 2.4.2.22, 2.4.2.8 | 1590_._607_._peg_._1871 or 1590_._607_._peg_._2554 | -
Adenine aminohydrolase | H2O + H+ + Adenine -> NH3 + HYXN | cytosol | 3.5.4.2 | 1590_._607_._peg_._2321 | -
AMP:diphosphate phospho-D-ribosyltransferase | PRPP + Adenine -> PPi + AMP + H+ | cytosol | 2.4.2.7, 2.4.2.8 | 1590_._607_._peg_._1130 or 1590_._607_._peg_._518 | -
5-phosphoribosylamine:diphosphate phospho-alpha-D-ribosyltransferase (glutamate-amidating) | H2O + L-Glutamine + PRPP -> PPi + L-Glutamate + H+ + 5-Phosphoribosylamine | cytosol | 2.4.2.14 | (1590_._607_._peg_._2846 or 1590_._607_._peg_._2847) or 1590_._607_._peg_._1591 | -
5-Phospho-D-ribosylamine:glycine ligase (ADP-forming) | ATP + Glycine + 5-Phosphoribosylamine -> ADP + Phosphate + H+ + GAR | cytosol | 6.3.4.13 | 1590_._607_._peg_._2842 | -
ATP:GDP phosphotransferase | ATP + GDP <-> ADP + GTP | cytosol | 2.7.4.6 | 1590_._607_._peg_._117 | -
1-(5-Phosphoribosyl)-5-amino-4-carboxyimidazole:L-aspartate ligase (ADP-forming) | ATP + L-Aspartate + 5'-Phosphoribosyl-4-carboxy-5-aminoimidazole -> ADP + Phosphate + H+ + SAICAR | cytosol | 6.3.2.6 | 1590_._607_._peg_._2851 or 1590_._607_._peg_._2845 | -
ATP:IDP phosphotransferase | ATP + IDP <-> ADP + ITP | cytosol | 2.7.4.6 | 1590_._607_._peg_._117 | -
ADPribose ribophosphohydrolase | H2O + ADPribose -> AMP + 2 H+ + ribose-5-phosphate | cytosol | 3.6.1.-, 3.6.1.13, 3.6.1.21 | 1590_._607_._peg_._1321 | -
ATP:deoxyadenosine 5'-phosphotransferase | ATP + Deoxyadenosine <-> ADP + H+ + dAMP | cytosol | 2.7.1.76 | (1590_._607_._peg_._1977 or 1590_._607_._peg_._483) and (1590_._607_._peg_._1977 or 1590_._607_._peg_._483) | -
ATP:dAMP phosphotransferase | ATP + H+ + dAMP <-> ADP + dADP | cytosol | 2.7.4.11, 2.7.4.3 | 1590_._607_._peg_._1177 | -
ATP:dADP phosphotransferase | ATP + dADP <-> ADP + dATP | cytosol | 2.7.4.6 | 1590_._607_._peg_._117 | -
2'-Deoxyadenosine 5'-diphosphate:oxidized-thioredoxin 2'-oxidoreductase | ADP + trdrd -> H2O + dADP + trdox | cytosol | 1.17.4.1 | (1590_._607_._peg_._986 or 1590_._607_._peg_._987) and 1590_._607_._peg_._2804 and 1590_._607_._peg_._988 | -
ATP:GTP 3'-diphosphotransferase | ATP + GTP <-> AMP + 2 H+ + Guanosine 5'-triphosphate,3'-diphosphate | cytosol | 2.7.6.5 | 1590_._607_._peg_._2701 or (1590_._607_._peg_._1353 or 1590_._607_._peg_._77) | -
2',3'-Cyclic AMP 3'-nucleotidohydrolase | H2O + 2',3'-Cyclic AMP -> H+ + 3'-AMP | cytosol | 3.1.4.16 | 1590_._607_._peg_._2079 | -
2',3'-Cyclic GMP 3'-nucleotidohydrolase | H2O + 2',3'-Cyclic GMP -> H+ + Gp | cytosol | 3.1.4.16 | 1590_._607_._peg_._2079 | -
ATP:adenosine 5'-phosphotransferase | ATP + Adenosine <-> ADP + AMP + H+ | cytosol | 2.7.1.20, 2.7.1.74 | 1590_._607_._peg_._905 | -
2'-Deoxyguanosine 5'-diphosphate:oxidized-thioredoxin 2'-oxidoreductase | GDP + trdrd -> H2O + dGDP + trdox | cytosol | 1.17.4.1 | (1590_._607_._peg_._986 or 1590_._607_._peg_._987) and 1590_._607_._peg_._2804 and 1590_._607_._peg_._988 | -
5-Hydroxyisourate amidohydrolase | H2O + 5-Hydroxyisourate -> H+ + 5-Hydroxy-2-oxo-4-ureido-2,5-dihydro-1H-imidazole-5-carboxylate | cytosol | 3.5.2.17 | 1590_._607_._peg_._2830 | -
rxn04457 | 5-Hydroxy-2-oxo-4-ureido-2,5-dihydro-1H-imidazole-5-carboxylate -> CO2 + (R)-Allantoin | cytosol | - | - | -
2'-Deoxyadenosine 5'-triphosphate:oxydized-thioredoxin 2'-oxidoreductase | ATP + trdrd -> H2O + dATP + trdox | cytosol | 1.17.4.2 | 1590_._607_._peg_._3140 | -